Tyrosine metabolism in Bifidobacterium longum longum ATCC 55813
Subsystem of AGORA 1.03 Bifidobacterium longum longum ATCC 55813, a genome-scale metabolic model of Bifidobacterium longum longum ATCC 55813. It holds 3 reactions and 2 genes.

- L-Arogenate + NAD+ <-> CO2 + NADH + L-tyrosine in the cytosol. Arogenate dehydrogenase (NAD+), encoded by 548480.3.peg.1409.
- L-Arogenate + NADP+ <-> CO2 + NADPH + L-tyrosine in the cytosol. Arogenate dehydrogenase (NADP+), encoded by 548480.3.peg.1409.
- 2-Oxoglutarate + L-tyrosine <-> 3-(4-hydroxyphenyl)pyruvate + L-glutamate(1-) in the cytosol. Tyrosine Transaminase (EC 2.6.1.1, 2.6.1.5, 2.6.1.57), encoded by 548480.3.peg.1318.

Genes: 548480.3.peg.1409, 548480.3.peg.1318